Steroid degradation - Francisella tularensis subsp. holarctica PHIT-FT049
KEGG pathway fto00984
Organism: Francisella tularensis subsp. holarctica PHIT-FT049 (Prokaryotes > Bacteria > other Gammaproteobacteria > Francisella)
The steps and any description are KEGG's general ones. This genome's genes are matched to them by orthology.
Class: Metabolism > Xenobiotics biodegradation and metabolism

## Reactions
3-[(3aS,4S,5R,7aS)-5-Hydroxy-7a-methyl-1-oxooctahydro-1H-inden-4-yl]-3-oxopropanoyl-CoA => Acetyl-CoA + (3aS,4S,5R,7aS)-5-Hydroxy-7a-methyl-1-oxooctahydro-1H-indene-4-carboxyl-CoA. 3-[(3aS,4S,5R,7aS)-5-Hydroxy-7a-methyl-1-oxooctahydro-1H-inden-4-yl]-3-oxopropanoyl-CoA + CoA <=> (3aS,4S,5R,7aS)-5-Hydroxy-7a-methyl-1-oxooctahydro-1H-indene-4-carboxyl-CoA + Acetyl-CoA (R13479, EC 2.3.1.16). Catalysed by acetyl-CoA acyltransferase: X557_03100.
9-Carboxy-6-methyl-3,7-dioxononanoyl-CoA => Acetyl-CoA + 7-Carboxy-4-methyl-5-oxoheptanoyl-CoA. 9-Carboxy-6-methyl-3,7-dioxononanoyl-CoA + CoA <=> 7-Carboxy-4-methyl-5-oxoheptanoyl-CoA + Acetyl-CoA (R13483, EC 2.3.1.16). Catalysed by acetyl-CoA acyltransferase: X557_03100.
3,24-Dioxocholest-4-en-26-oyl-CoA => Propanoyl-CoA + 3-Oxochol-4-en-24-oyl-CoA. 3,24-Dioxocholest-4-en-26-oyl-CoA + CoA <=> 3-Oxochol-4-en-24-oyl-CoA + Propanoyl-CoA (R13467, EC 2.3.1.16). Catalysed by acetyl-CoA acyltransferase: X557_03100.
3,22-Dioxochol-4-en-24-oyl-CoA => Acetyl-CoA + 3-Oxopregnene-20-carboxyl-CoA. 3,22-Dioxochol-4-en-24-oyl-CoA + CoA <=> 3-Oxopregnene-20-carboxyl-CoA + Acetyl-CoA (R13471, EC 2.3.1.16). Catalysed by acetyl-CoA acyltransferase: X557_03100.
